Sphingolipid metabolism in Synechococcus sp. PCC 7502
Subsystem of Path2Models BMID000000142420, a genome-scale metabolic model of Synechococcus sp. PCC 7502. It holds 2 reactions and 1 gene.
The model assigns no subsystems; reactions are grouped by the KEGG pathway of their KEGG reaction, so a group may be only a fragment of its pathway. Arrows are two-way because the pipeline did not curate directions.

1. UDP-glucose:N-acylsphingosine D-glucosyltransferase (MNXR56950_i), EC 2.4.1.80
   H(+) + UDP + beta-D-glucosyl-(1<->1)-ceramide <-> N-acylsphingosine + UDP-D-glucose(2-)  (intracellular)
   Genes: Syn7502_01210
   KEGG R01497, R06275

2. D-Glucosyl-N-acylsphingosine glucohydrolase (MNXR14480_i), EC 3.2.1.45, 3.2.1.62
   H2O + beta-D-glucosyl-(1<->1)-ceramide <-> N-acylsphingosine + D-glucopyranose  (intracellular)
   Genes: Syn7502_01210
   KEGG R01498